One subsystem of Path2Models BMID000000141126, a genome-scale metabolic model of Propionibacterium freudenreichii subsp. shermanii (strain ATCC 9614 / CIP 103027 / CIRM-BIA1): 1 reaction and 1 gene.
The model assigns no subsystems; reactions are grouped by the KEGG pathway of their KEGG reaction, so a group may be only a fragment of its pathway. Arrows are two-way because the pipeline did not curate directions.

- H2O + 2,3-didehydroadipoyl-CoA <-> 3-hydroxyadipyl-CoA in the intracellular. (3S)-3-hydroxyacyl-CoA hydro-lyase (EC 4.2.1.17), encoded by PFREUD_06950.

Subsystem: Caprolactam degradation